Model Exported from COBRA Toolbox (emilpaulitz/PCM): MetaCyc:glycolysis I (from glucose 6-phosphate)
Organism: an organism or community that the file does not name
10 reactions and 23 genes.

reaction | equation | compartment | EC | gene rule | PMID
R00658: 2-phospho-D-glycerate hydro-lyase (phosphoenolpyruvate-forming) | 2-Phosphoglycerate <=> H2O, water + Phosphoenolpyruvate | chloroplast | 4.2.1.11 | HYC85_029980 or lcl_JACBKZ010000014.1_prot_KAF5933809.1_2316 | -
R00762: D-Fructose-1,6-bisphosphate 1-phosphohydrolase | H2O, water + Fructose 1,6-bisphosphate => Orthophosphate + 2 H+, proton + D-Fructose 6-phosphate | chloroplast | 3.1.3.11 | HYC85_022043 or lcl_JACBKZ010000010.1_prot_KAF5940876.1_1094 | -
R00756: ATP:D-fructose-6-phosphate 1-phosphotransferase | Adenosine 5-triphosphate + H+, proton + D-Fructose 6-phosphate => Adenosine 5-diphosphate + Fructose 1,6-bisphosphate | chloroplast | 2.7.1.11 | HYC85_000984 or HYC85_017407 or lcl_JACBKZ010000001.1_prot_KAF5959775.1_859 | -
R01512: ATP:3-phospho-D-glycerate 1-phosphotransferase | Adenosine 5-triphosphate + 3-Phosphoglycerate <=> Adenosine 5-diphosphate + 3-Phospho-D-glyceroyl phosphate | chloroplast | 2.7.2.3 | HYC85_014955 or lcl_JACBKZ010000005.1_prot_KAF5949518.1_282 or lcl_JACBKZ010000006.1_prot_KAF5948998.1_1842 | -
PyrK_h: Pyr kinase | Adenosine 5-diphosphate + Phosphoenolpyruvate + H+, proton => Adenosine 5-triphosphate + Pyruvate | chloroplast | 2.7.1.40 | (At1g32440 and (lcl_JACBKZ010000001.1_prot_KAF5962171.1_3255 or lcl_JACBKZ010000004.1_prot_KAF5951394.1_274)) or ((lcl_JACBKZ010000001.1_prot_KAF5962171.1_3255 or lcl_JACBKZ010000004.1_prot_KAF5951394.1_274) and lcl_JACBKZ010000006.1_prot_KAF5947582.1_426) | -
R00199: ATP:pyruvate,water phosphotransferase | H2O, water + Adenosine 5-triphosphate + Pyruvate => Orthophosphate + Adenosine 5-monophosphate + Phosphoenolpyruvate + 2 H+, proton | chloroplast | 2.7.9.2 | GRMZM2G412611_T01.CDS | -
R01061: D-glyceraldehyde-3-phosphate:NAD+ oxidoreductase (phosphorylating) | NAD+ + Orthophosphate + Glyceraldehyde 3-phosphate <=> NADH + H+, proton + 3-Phospho-D-glyceroyl phosphate | chloroplast | 1.2.1.12, 1.2.1.59 | HYC85_011515 or HYC85_014962 | -
R01068: D-fructose-1,6-bisphosphate D-glyceraldehyde-3-phosphate-lyase (glycerone-phosphate-forming) | Fructose 1,6-bisphosphate <=> 4 H+, proton + Dihydroxyacetone phosphate + Glyceraldehyde 3-phosphate | chloroplast | 4.1.2.13 | lcl_JACBKZ010000007.1_prot_KAF5945205.1_240 or lcl_JACBKZ010000007.1_prot_KAF5945539.1_574 or lcl_JACBKZ010000010.1_prot_KAF5940358.1_576 | -
R01015: D-glyceraldehyde-3-phosphate aldose-ketose-isomerase | Glyceraldehyde 3-phosphate <=> Dihydroxyacetone phosphate | chloroplast | 5.3.1.1 | HYC85_009552 or HYC85_029508 | -
R02740: alpha-D-Glucose 6-phosphate ketol-isomerase | alpha-D-Glucose 6-phosphate <=> D-Fructose 6-phosphate | chloroplast | 5.3.1.9 | HYC85_008208 | -